A KEGG organism pathway
Organism: Legionella pneumophila subsp. pneumophila LPE509 (Prokaryotes > Bacteria > other Gammaproteobacteria > Legionella)
The steps and any description are KEGG's general ones. This genome's genes are matched to them by orthology.

Reaction sequence 1:
1. Phosphoenolpyruvate + D-Erythrose 4-phosphate => 2-Dehydro-3-deoxy-D-arabino-heptonate 7-phosphate. Phosphoenolpyruvate + D-Erythrose 4-phosphate + H2O <=> 2-Dehydro-3-deoxy-D-arabino-heptonate 7-phosphate + Orthophosphate (R01826, EC 2.5.1.54). Catalysed by 3-deoxy-7-phosphoheptulonate synthase: LPE509_00520, LPE509_01153, LPE509_03174.
2. 2-Dehydro-3-deoxy-D-arabino-heptonate 7-phosphate => 3-Dehydroquinate. 2-Dehydro-3-deoxy-D-arabino-heptonate 7-phosphate <=> 3-Dehydroquinate + Orthophosphate (R03083, EC 4.2.3.4). Catalysed by 3-dehydroquinate synthase: LPE509_02277.
3. 3-Dehydroquinate <=> 3-Dehydroshikimate. 3-Dehydroquinate <=> 3-Dehydroshikimate + H2O (R03084, EC 4.2.1.10). Catalysed by 3-dehydroquinate dehydratase II: LPE509_02758.
4. 3-Dehydroshikimate <=> Shikimate. Shikimate + NADP+ <=> 3-Dehydroshikimate + NADPH + H+ (R02413, EC 1.1.1.25). Catalysed by shikimate dehydrogenase: LPE509_00223.
5. Shikimate => Shikimate 3-phosphate. ATP + Shikimate <=> ADP + Shikimate 3-phosphate (R02412, EC 2.7.1.71). Catalysed by shikimate kinase: LPE509_02278.
6. Shikimate 3-phosphate <=> 5-O-(1-Carboxyvinyl)-3-phosphoshikimate. Phosphoenolpyruvate + Shikimate 3-phosphate <=> Orthophosphate + 5-O-(1-Carboxyvinyl)-3-phosphoshikimate (R03460, EC 2.5.1.19). Catalysed by 3-phosphoshikimate 1-carboxyvinyltransferase: LPE509_01784.
7. 5-O-(1-Carboxyvinyl)-3-phosphoshikimate => Chorismate. 5-O-(1-Carboxyvinyl)-3-phosphoshikimate <=> Chorismate + Orthophosphate (R01714, EC 4.2.3.5). Catalysed by chorismate synthase: LPE509_00790.

Reaction sequence 2:
1. Chorismate => Anthranilate. Chorismate + Ammonia <=> Anthranilate + Pyruvate + H2O (R00985, EC 4.1.3.27). Catalysed by anthranilate synthase component II: LPE509_02381; anthranilate synthase: LPE509_01457. Alternatively: Chorismate + L-Glutamine <=> Anthranilate + Pyruvate + L-Glutamate (R00986, EC 4.1.3.27). Catalysed by anthranilate synthase component II: LPE509_02381; anthranilate synthase: LPE509_01457.
2. Anthranilate <=> N-(5-Phospho-D-ribosyl)anthranilate. N-(5-Phospho-D-ribosyl)anthranilate + Diphosphate <=> Anthranilate + 5-Phospho-alpha-D-ribose 1-diphosphate (R01073, EC 2.4.2.18). Catalysed by anthranilate phosphoribosyltransferase: LPE509_02382.
3. N-(5-Phospho-D-ribosyl)anthranilate <=> 1-(2-Carboxyphenylamino)-1-deoxy-D-ribulose 5-phosphate (R03509, EC 5.3.1.24). Catalysed by phosphoribosylanthranilate isomerase: LPE509_01903.
4. 1-(2-Carboxyphenylamino)-1-deoxy-D-ribulose 5-phosphate <=> Indoleglycerol phosphate. 1-(2-Carboxyphenylamino)-1-deoxy-D-ribulose 5-phosphate <=> Indoleglycerol phosphate + CO2 + H2O (R03508, EC 4.1.1.48). Catalysed by indole-3-glycerol phosphate synthase: LPE509_02383.
5. Indoleglycerol phosphate <=> L-Tryptophan. L-Serine + Indoleglycerol phosphate <=> L-Tryptophan + D-Glyceraldehyde 3-phosphate + H2O (R02722, EC 4.2.1.20). Catalysed by tryptophan synthase alpha chain: LPE509_01901; tryptophan synthase beta chain: LPE509_01902.

Further reactions:
* Prephenate => Phenylpyruvate. Prephenate <=> Phenylpyruvate + H2O + CO2 (R01373, EC 4.2.1.51). Catalysed by prephenate dehydratase: LPE509_00519.
* Phenylpyruvate <=> L-Phenylalanine. L-Phenylalanine + 2-Oxoglutarate <=> Phenylpyruvate + L-Glutamate (R00694, EC 2.6.1.1, 2.6.1.9). Catalysed by aspartate aminotransferase: LPE509_00517, LPE509_03168; histidinol-phosphate aminotransferase: LPE509_01184, LPE509_01968.
* 3-(4-Hydroxyphenyl)pyruvate <=> L-Tyrosine. L-Tyrosine + 2-Oxoglutarate <=> 3-(4-Hydroxyphenyl)pyruvate + L-Glutamate (R00734, EC 2.6.1.1, 2.6.1.9). Catalysed by aspartate aminotransferase: LPE509_00517, LPE509_03168; histidinol-phosphate aminotransferase: LPE509_01184, LPE509_01968.
* L-Arogenate => L-Phenylalanine. L-Arogenate <=> L-Phenylalanine + H2O + CO2 (R00691, EC 4.2.1.51). Catalysed by prephenate dehydratase: LPE509_00519.
* Indoleglycerol phosphate <=> Indole. Indoleglycerol phosphate <=> Indole + D-Glyceraldehyde 3-phosphate (R02340, EC 4.2.1.20). Catalysed by tryptophan synthase alpha chain: LPE509_01901; tryptophan synthase beta chain: LPE509_01902.
* Indole => L-Tryptophan. L-Serine + Indole <=> L-Tryptophan + H2O (R00674, EC 4.2.1.20). Catalysed by tryptophan synthase alpha chain: LPE509_01901; tryptophan synthase beta chain: LPE509_01902.
* L-Phenylalanine => L-Tyrosine. Tetrahydrobiopterin + L-Phenylalanine + Oxygen <=> Dihydrobiopterin + L-Tyrosine + H2O (R01795, EC 1.14.16.1). Catalysed by phenylalanine-4-hydroxylase: LPE509_00385.

The pathway described above: Phenylalanine, tyrosine and tryptophan biosynthesis - Legionella pneumophila subsp. pneumophila LPE509
KEGG pathway lpu00400
Class: Metabolism > Amino acid metabolism

Modules complete in this genome:
* Shikimate pathway, phosphoenolpyruvate + erythrose-4P => chorismate (M00022)
* Tryptophan biosynthesis, chorismate => tryptophan (M00023)
